One subsystem of AGORA2 Mycoplasma pneumoniae 19294, a genome-scale metabolic model of Mycoplasma pneumoniae 19294, version 2.01: 11 reactions and 10 genes.
Reactions are grouped by the subsystem they have in other AGORA2 strains.

- ATP + NAD+ => ADP + H+ + NADP+ in the cytoplasm. NAD Kinase (EC 2.7.1.23), encoded by B434_RS02995.
- dTTP + NAD+ => dTDP + H+ + NADP+ in the cytoplasm. NAD kinase (dTTP) (EC 2.7.1.23), encoded by B434_RS02995.
- ATP + Deamino-NAD+ + Ammonium => AMP + H+ + NAD+ + Diphosphate in the cytoplasm. NAD synthase (nh3) (EC 6.3.1.5, 6.3.5.1), encoded by 1213463.3.537.peg.
- H+ + Nicotinate + 5-Phospho-alpha-D-ribose 1-diphosphate => Nicotinate D-ribonucleotide + Diphosphate in the cytoplasm. NAPRTase (EC 2.4.2.11), encoded by EXC43_RS03660 [WP_010874404.1].
- ATP + H+ + Nicotinate D-ribonucleotide => Deamino-NAD+ + Diphosphate in the cytoplasm. Nicotinate-Nucleotide Adenylyltransferase (EC 2.7.7.1, 2.7.7.18), encoded by 1213463.3.287_4.peg.
- 5,6-Dimethylbenzimidazole + Nicotinate D-ribonucleotide => N1-(5-Phospho-alpha-D-ribosyl)-5,6-dimethylbenzimidazole + H+ + Nicotinate in the cytoplasm. Nicotinate-nucleotide dimethylbenzimidazole phosphoribosyltransferase (EC 2.4.2.21), no gene assigned.
- H+ + Nicotinate + alpha-D-Ribose 1-phosphate <=> Nicotinate D-ribonucleoside + phosphate in the cytoplasm. nucleotide phosphatase (EC 2.4.2.1), encoded by B434_RS01870 or deoD [WP_014325316.1].
- ATP + H+ + NMN => NAD+ + Diphosphate in the cytoplasm. nicotinamide-nucleotide adenylyltransferase (EC 2.7.7.1, 2.7.7.18), encoded by B434_RS03420 or EXC43_RS02040 [WP_014574948.1].
- ADP + H+ + NMN => ATP + N-Ribosylnicotinamide in the cytoplasm. NMN phosphatase (EC 3.1.3.2), encoded by B434_RS02445.
- phosphate + N-Ribosylnicotinamide <=> H+ + Nicotinamide + alpha-D-Ribose 1-phosphate in the cytoplasm. Purine-Nucleoside Phosphorylase (EC 2.4.2.-, 2.4.2.1), encoded by B434_RS01870 or deoD [WP_014325316.1].
- H+ + Nicotinamide + 5-Phospho-alpha-D-ribose 1-diphosphate => NMN + Diphosphate in the cytoplasm. Nicotinamide Ribotide (NMN) Synthetase (EC 2.4.2.12), encoded by B434_RS01770.

Genes: B434_RS02995, 1213463.3.537.peg, EXC43_RS03660, B434_RS03420, EXC43_RS02040, B434_RS02445, B434_RS01770, 1213463.3.287_4.peg, B434_RS01870, deoD

Subsystem: NAD metabolism